One subsystem of AGORA2 Streptococcus agalactiae GB00914, a genome-scale metabolic model of Streptococcus agalactiae GB00914, version 2.01: 6 reactions and 7 genes.

1. 3-Ethylmalate glyoxylate-lyase (CoA-butanoylating)
   3-Ethylmalate + CoA + H+ <-> Butanoyl-CoA + glyoxylate + H2O  (cytosol)
   Genes: WP_000586353.1

2. Glyoxylate Oxidase
   glyoxylate + H2O + NAD+ -> 2 H+ + NADH + oxalate(2-)  (cytosol)
   Genes: WP_000323650.1

3. Glycolate dehydrogenase (NAD), EC 1.1.1.26
   glyoxylate + H+ + NADH -> glycolate + NAD+  (cytosol)
   Genes: (SAG0357_RS114520 and SAG0357_RS114520) or SAG0357_RS114520

4. Glycolate Dehydrogenase (NADP), EC 1.1.1.79
   glyoxylate + H+ + NADPH -> glycolate + NADP+  (cytosol)
   Genes: SAG0357_RS114520 and SAG0357_RS114520

5. Glycoaldehyde:CO2 ligase, EC 4.1.1.40
   CO2 + glycolaldehyde -> H+ + 3-hydroxypyruvate  (cytosol)
   Genes: QOR44_RS02390 or SAG0357_RS117895

6. hydroxypyruvate isomerase, EC 5.3.1.22
   3-hydroxypyruvate <-> 2-Hydroxy-3-oxopropanoate  (cytosol)
   Genes: lacA or WP_000686152.1

Genes: WP_000586353.1, QOR44_RS02390, SAG0357_RS117895, WP_000323650.1, SAG0357_RS114520, lacA, WP_000686152.1

Subsystem: Glyoxylate and dicarboxylate metabolism